Peptidoglycan biosynthesis in Treponema primitia ZAS-2
Subsystem of KBase model GCF_000214375.1, a genome-scale metabolic model of Treponema primitia ZAS-2. It holds 5 reactions and 3 genes.
The model file names no subsystems; reactions are grouped by the subsystem or pathway that their identifiers have in BiGG, VMH, KEGG or MetaCyc, so a group may be only a fragment of its pathway.

- H2O + Bactoprenyl diphosphate => Phosphate + 2 H+ + Undecaprenylphosphate in the cytosol. Undecaprenyl-diphosphate phosphohydrolase (EC 3.6.1.27), encoded by TREPR_RS17520.
- Undecaprenylphosphate + UDPMurAc(oyl-L-Ala-D-gamma-Glu-L-Lys-D-Ala-D-Ala) <=> UMP + MurAc(oyl-L-Ala-D-gamma-Glu-L-Lys-D-Ala-D-Ala)-diphospho- undecaprenol in the cytosol. UDPMurAc(oyl-L-Ala-D-gamma-Glu-L-Lys-D-Ala-D-Ala):undecaprenyl-phosphate phospho-N-acetylmuramoyl-pentapeptide-transferase (EC 2.7.8.13), encoded by TREPR_RS07220.
- Undecaprenylphosphate + UDP-N-acetylmuramoyl-L-alanyl-D-glutamyl-6-carboxy-L-lysyl-D-alanyl- D-alanine <=> UMP + Undecaprenyl-diphospho-N-acetylmuramoyl-L-alanyl-D-glutamyl-meso-2-6-diaminopimeloyl-D-alanyl-D-alanine in the cytosol. UDP-N-acetylmuramoyl-L-alanyl-gamma-D-glutamyl-meso-2,6-diaminopimeloyl-D-alanyl-D-alanine:undecaprenyl-phosphate phospho-N-acetylmuramoyl-pentapeptide-transferase (EC 2.7.8.13), encoded by TREPR_RS07220.
- UDP-N-acetylglucosamine + Undecaprenyl-diphospho-N-acetylmuramoyl-L-alanyl-D-glutamyl-meso-2-6-diaminopimeloyl-D-alanyl-D-alanine <=> UDP + Undecaprenyl-diphospho-N-acetylmuramoyl--N-acetylglucosamine-L-ala-D-glu-meso-2-6-diaminopimeloyl-D-ala-D-ala in the cytosol. UDP-N-acetyl-D-glucosamine:undecaprenyl-diphospho-N-acetylmuramoyl-L-alanyl-gamma-D-glutamyl-meso-2,6-diaminopimeloyl-D-alanyl-D-alanine 4-beta-N-acetylglucosaminlytransferase (EC 2.4.1.227), encoded by TREPR_RS08890.
- UDP-N-acetylglucosamine + MurAc(oyl-L-Ala-D-gamma-Glu-L-Lys-D-Ala-D-Ala)-diphospho- undecaprenol <=> UDP + Undecaprenyl-diphospho-N-acetylmuramoyl-(N-acetylglucosamine)-L-alanyl-gamma-D-glutamyl-L-lysyl-D-alanyl-D-alanine in the cytosol. UDP-N-acetyl-D-glucosamine:N-acetyl-alpha-D-muramyl(oyl-L-Ala-gamma-D-Glu-L-Lys-D-Ala-D-Ala)-diphosphoundecaprenol 4-beta-N-acetylglucosaminlytransferase (EC 2.4.1.227), encoded by TREPR_RS08890.